One subsystem of 2104.332 (emmamglass/ProbioticsAndWomensHealth), a genome-scale metabolic model of Mycoplasmoides pneumoniae: 10 reactions and 9 genes.
The model file names no subsystems; reactions are grouped by the subsystem or pathway that their identifiers have in BiGG, VMH, KEGG or MetaCyc, so a group may be only a fragment of its pathway.
The model names genes by KEGG entries, such as smf:Smon_0517. These are probably homologs, not this organism's own genes.

1. ATP:N-ribosylnicotinamide 5'-phosphotransferase, EC 2.7.1.22
   N-Ribosylnicotinamide + ATP <=> ADP + H+ + Nicotinamide ribonucleotide  (cytosol)
   Genes: smf:Smon_0517

2. Atp:Nicotinamide-Nucleotide Adenylyltransferase, Nucleus, EC 2.7.7.1, 2.7.7.18
   Nicotinamide ribonucleotide + ATP <=> NAD + PPi  (cytosol)
   Genes: smf:Smon_0517 or mpm:MPNA3360

3. Nicotinamide-D-ribonucleotide amidohydrolase, EC 3.5.1.42
   H2O + Nicotinamide ribonucleotide <=> NH3 + Nicotinate ribonucleotide  (cytosol)
   Genes: mpm:MPNA2540 or mpn:MPN254

4. Atp:Nicotinamide-Nucleotide Adenylyltransferase, Nucleus, EC 2.7.7.1, 2.7.7.18
   Nicotinate ribonucleotide + ATP => Deamido-NAD + PPi  (cytosol)
   Genes: smf:Smon_0517 or mpm:MPNA3360

5. Nad(+) Synthetase, EC 6.3.1.5, 6.3.5.1
   NH3 + ATP + Deamido-NAD => NAD + PPi + AMP + 2 H+  (cytosol)
   Genes: mpm:MPNA5620

6. Nicotinate Phosphoribosyltransferase, EC 2.4.2.11
   PPi + Nicotinate ribonucleotide <=> PRPP + Niacin  (cytosol)
   Genes: aaxa:NCTC10138_01451

7. Nicotinamide-D-Ribonucleotide:Diphosphate Phospho-Alpha-D-Ribosyltransferase, EC 2.4.2.12
   PRPP + Nicotinamide => PPi + Nicotinamide ribonucleotide  (cytosol)
   Genes: mpn:MPN047

8. Nicotinate D-ribonucleoside:orthophosphate ribosyltransferase, EC 2.4.2.1
   Nicotinate D-ribonucleoside + Phosphate <=> Niacin + H+ + Ribose 1-phosphate  (cytosol)
   Genes: mpm:MPNA0620

9. N-Ribosylnicotinamide:orthophosphate ribosyltransferase, EC 2.4.2.1
   Phosphate + N-Ribosylnicotinamide <=> Nicotinamide + H+ + Ribose 1-phosphate  (cytosol)
   Genes: mpm:MPNA0620

10. Rxnbwi-19.X, EC 2.7.1.23
   ATP + NAD <=> NADP + ADP + H+  (cytosol)
   Genes: mpn:MPN267

Subsystem: Nicotinate and nicotinamide metabolism